# Carbon metabolism - Klebsiella pneumoniae subsp. pneumoniae KPNIH30
KEGG pathway kpw01200
Organism: Klebsiella pneumoniae subsp. pneumoniae KPNIH30 (Prokaryotes > Bacteria > Enterobacteria > Klebsiella)
Derived from the reference map by orthology, which does not show that the pathway is active here.
Class: Pathway map

## Pentose phosphate pathway (Pentose phosphate cycle) (module M00004, complete in this genome)
(1) beta-D-Glucose 6-phosphate => D-Glucono-1,5-lactone 6-phosphate. beta-D-Glucose 6-phosphate + NADP+ <=> D-Glucono-1,5-lactone 6-phosphate + NADPH + H+ (R02736, EC 1.1.1.363, 1.1.1.49). Catalysed by glucose-6-phosphate 1-dehydrogenase: KPNIH30_17150. Alternatively: beta-D-Glucose 6-phosphate + NAD+ <=> D-Glucono-1,5-lactone 6-phosphate + NADH + H+ (R10907, EC 1.1.1.363). Catalysed by glucose-6-phosphate 1-dehydrogenase: KPNIH30_17150.
(2) D-Glucono-1,5-lactone 6-phosphate => 6-Phospho-D-gluconate. D-Glucono-1,5-lactone 6-phosphate + H2O <=> 6-Phospho-D-gluconate (R02035, EC 3.1.1.31). Catalysed by 6-phosphogluconolactonase: KPNIH30_02635, KPNIH30_08280.
(3) 6-Phospho-D-gluconate => D-Ribulose 5-phosphate. 6-Phospho-D-gluconate + NADP+ <=> D-Ribulose 5-phosphate + CO2 + NADPH + H+ (R01528, EC 1.1.1.44). Catalysed by 6-phosphogluconate dehydrogenase: KPNIH30_17980. Alternatively: 6-Phospho-D-gluconate + NAD+ <=> D-Ribulose 5-phosphate + CO2 + NADH + H+ (R10221, EC 1.1.1.343). Catalysed by 6-phosphogluconate dehydrogenase: KPNIH30_17980.
(4) D-Ribulose 5-phosphate <=> D-Xylulose 5-phosphate (R01529, EC 5.1.3.1). Catalysed by ribulose-phosphate 3-epimerase: KPNIH30_24750.
(5) From the product of step 3: D-Ribulose 5-phosphate <=> D-Ribose 5-phosphate. D-Ribose 5-phosphate <=> D-Ribulose 5-phosphate (R01056, EC 5.3.1.6). Catalysed by ribose 5-phosphate isomerase A: KPNIH30_22230.
(6) D-Ribose 5-phosphate + D-Xylulose 5-phosphate <=> Sedoheptulose 7-phosphate + D-Glyceraldehyde 3-phosphate. Sedoheptulose 7-phosphate + D-Glyceraldehyde 3-phosphate <=> D-Ribose 5-phosphate + D-Xylulose 5-phosphate (R01641, EC 2.2.1.1). Catalysed by transketolase: KPNIH30_07370, KPNIH30_07375, KPNIH30_08535, KPNIH30_08540, KPNIH30_19560, KPNIH30_22275.
(7) Sedoheptulose 7-phosphate + D-Glyceraldehyde 3-phosphate <=> D-Erythrose 4-phosphate + D-Fructose 6-phosphate (R08575, EC 2.2.1.2). Catalysed by transaldolase: KPNIH30_03850, KPNIH30_19555.
(8) D-Erythrose 4-phosphate + D-Xylulose 5-phosphate <=> D-Fructose 6-phosphate + D-Glyceraldehyde 3-phosphate. D-Fructose 6-phosphate + D-Glyceraldehyde 3-phosphate <=> D-Erythrose 4-phosphate + D-Xylulose 5-phosphate (R01067, EC 2.2.1.1). Catalysed by transketolase: KPNIH30_07370, KPNIH30_07375, KPNIH30_08535, KPNIH30_08540, KPNIH30_19560, KPNIH30_22275.
(9) D-Fructose 6-phosphate <=> alpha-D-Glucose 6-phosphate. alpha-D-Glucose 6-phosphate <=> D-Fructose 6-phosphate (R13199, EC 5.3.1.9). Catalysed by glucose-6-phosphate isomerase: pgi (KPNIH30_01380).
(10) alpha-D-Glucose 6-phosphate <=> beta-D-Glucose 6-phosphate (R02739, EC 5.3.1.9). Catalysed by glucose-6-phosphate isomerase: pgi.

## Glycolysis (Embden-Meyerhof pathway), glucose => pyruvate (module M00001, complete in this genome)
(1) alpha-D-Glucose => alpha-D-Glucose 6-phosphate. ATP + alpha-D-Glucose <=> ADP + alpha-D-Glucose 6-phosphate (R01786, EC 2.7.1.2). Catalysed by glucokinase: glk (KPNIH30_19235).
(2) alpha-D-Glucose 6-phosphate <=> D-Fructose 6-phosphate. Reaction R13199 (pgi), as in step 9 of module M00004.
(3) D-Fructose 6-phosphate => D-Fructose 1,6-bisphosphate. ATP + D-Fructose 6-phosphate <=> ADP + D-Fructose 1,6-bisphosphate (R00756, EC 2.7.1.11). Catalysed by 6-phosphofructokinase 1: KPNIH30_00240, KPNIH30_00395; 6-phosphofructokinase 2: KPNIH30_16145.
(4) D-Fructose 1,6-bisphosphate <=> Glycerone phosphate + D-Glyceraldehyde 3-phosphate (R01068, EC 4.1.2.13). Catalysed by fructose-bisphosphate aldolase, class II: KPNIH30_00255, KPNIH30_05615, KPNIH30_22260; fructose-bisphosphate aldolase, class I: KPNIH30_18245.
(5) Glycerone phosphate <=> D-Glyceraldehyde 3-phosphate. D-Glyceraldehyde 3-phosphate <=> Glycerone phosphate (R01015, EC 5.3.1.1). Catalysed by triosephosphate isomerase (TIM): KPNIH30_26055.
(6) D-Glyceraldehyde 3-phosphate <=> 3-Phospho-D-glyceroyl phosphate. D-Glyceraldehyde 3-phosphate + Orthophosphate + NAD+ <=> 3-Phospho-D-glyceroyl phosphate + NADH + H+ (R01061, EC 1.2.1.12). Catalysed by glyceraldehyde 3-phosphate dehydrogenase (phosphorylating): KPNIH30_10885, KPNIH30_12490, KPNIH30_13665.
(7) 3-Phospho-D-glyceroyl phosphate <=> 3-Phospho-D-glycerate. ATP + 3-Phospho-D-glycerate <=> ADP + 3-Phospho-D-glyceroyl phosphate (R01512, EC 2.7.2.3). Catalysed by phosphoglycerate kinase: KPNIH30_22265.
(8) 3-Phospho-D-glycerate <=> 2-Phospho-D-glycerate. 2-Phospho-D-glycerate <=> 3-Phospho-D-glycerate (R01518, EC 5.4.2.11, 5.4.2.12). Catalysed by 2,3-bisphosphoglycerate-dependent phosphoglycerate mutase: gpmA (KPNIH30_08215); 2,3-bisphosphoglycerate-independent phosphoglycerate mutase: KPNIH30_25805; 2,3-bisphosphoglycerate-dependent phosphoglycerate mutase: KPNIH30_03775.
(9) 2-Phospho-D-glycerate <=> Phosphoenolpyruvate. 2-Phospho-D-glycerate <=> Phosphoenolpyruvate + H2O (R00658, EC 4.2.1.11). Catalysed by enolase 1/2/3: eno (KPNIH30_21110).
(10) Phosphoenolpyruvate => Pyruvate. ATP + Pyruvate <=> ADP + Phosphoenolpyruvate (R00200, EC 2.7.1.40). Catalysed by pyruvate kinase: KPNIH30_15870, KPNIH30_17165.

## Citrate cycle (TCA cycle, Krebs cycle) (module M00009, complete in this genome)
(1) Acetyl-CoA + Oxaloacetate <=> Citrate. Citrate + CoA <=> Acetyl-CoA + H2O + Oxaloacetate (R00351, EC 2.3.3.1). Catalysed by citrate synthase: gltA (KPNIH30_06700), gltA (KPNIH30_08045).
(2) Citrate => Isocitrate. Citrate <=> cis-Aconitate + H2O (R01325, EC 4.2.1.3). Catalysed by aconitate hydratase: KPNIH30_11360; aconitate hydratase 2 / 2-methylisocitrate dehydratase: KPNIH30_04480. Then: Isocitrate <=> cis-Aconitate + H2O (R01900, EC 4.2.1.3). Catalysed by aconitate hydratase: KPNIH30_11360; aconitate hydratase 2 / 2-methylisocitrate dehydratase: KPNIH30_04480. Alternatively: Citrate <=> Isocitrate (R01324, EC 4.2.1.3). Catalysed by aconitate hydratase: KPNIH30_11360; aconitate hydratase 2 / 2-methylisocitrate dehydratase: KPNIH30_04480.
(3) Isocitrate => 2-Oxoglutarate. Isocitrate + NADP+ <=> Oxalosuccinate + NADPH + H+ (R01899, EC 1.1.1.42). Catalysed by isocitrate dehydrogenase: KPNIH30_10595. Then: Oxalosuccinate <=> 2-Oxoglutarate + CO2 (R00268, EC 1.1.1.42). Catalysed by isocitrate dehydrogenase: KPNIH30_10595. Alternatively: Isocitrate + NADP+ <=> 2-Oxoglutarate + CO2 + NADPH + H+ (R00267, EC 1.1.1.42). Catalysed by isocitrate dehydrogenase: KPNIH30_10595.
(4) 2-Oxoglutarate + Enzyme N6-(lipoyl)lysine => [Dihydrolipoyllysine-residue succinyltransferase] S-succinyldihydrolipoyllysine. 2-Oxoglutarate + Thiamin diphosphate <=> 3-Carboxy-1-hydroxypropyl-ThPP + CO2 (R00621, EC 1.2.4.2). Catalysed by 2-oxoglutarate dehydrogenase E1 component: KPNIH30_08070. Then: 3-Carboxy-1-hydroxypropyl-ThPP + Enzyme N6-(lipoyl)lysine <=> [Dihydrolipoyllysine-residue succinyltransferase] S-succinyldihydrolipoyllysine + Thiamin diphosphate (R03316, EC 1.2.4.2). Catalysed by 2-oxoglutarate dehydrogenase E1 component: KPNIH30_08070. Alternatively: 2-Oxoglutarate + Enzyme N6-(lipoyl)lysine <=> [Dihydrolipoyllysine-residue succinyltransferase] S-succinyldihydrolipoyllysine + CO2 (R01700, EC 1.2.4.2). Catalysed by 2-oxoglutarate dehydrogenase E1 component: KPNIH30_08070.
(5) [Dihydrolipoyllysine-residue succinyltransferase] S-succinyldihydrolipoyllysine => Succinyl-CoA + Enzyme N6-(dihydrolipoyl)lysine. Succinyl-CoA + Enzyme N6-(dihydrolipoyl)lysine <=> CoA + [Dihydrolipoyllysine-residue succinyltransferase] S-succinyldihydrolipoyllysine (R02570, EC 2.3.1.61). Catalysed by 2-oxoglutarate dehydrogenase E2 component (dihydrolipoamide succinyltransferase): KPNIH30_08075.
(6) Enzyme N6-(dihydrolipoyl)lysine => Enzyme N6-(lipoyl)lysine. Enzyme N6-(dihydrolipoyl)lysine + NAD+ <=> Enzyme N6-(lipoyl)lysine + NADH + H+ (R07618, EC 1.8.1.4). Catalysed by dihydrolipoyl dehydrogenase: KPNIH30_04455.
(7) Succinyl-CoA <=> Succinate. ATP + Succinate + CoA <=> ADP + Orthophosphate + Succinyl-CoA (R00405, EC 6.2.1.5). Catalysed by succinyl-CoA synthetase alpha subunit: KPNIH30_08085; succinyl-CoA synthetase beta subunit: sucC (KPNIH30_08080).
(8) Succinate <=> Fumarate. Quinone + Succinate <=> Hydroquinone + Fumarate (R02164, EC 1.3.5.1). Catalysed by succinate dehydrogenase flavoprotein subunit: sdhA (KPNIH30_08060); succinate dehydrogenase iron-sulfur subunit: sdhB (KPNIH30_08065); succinate dehydrogenase cytochrome b subunit: sdhC (KPNIH30_08050); succinate dehydrogenase membrane anchor subunit: sdhD (KPNIH30_08055); succinate dehydrogenase flavoprotein subunit: KPNIH30_02185; succinate dehydrogenase iron-sulfur subunit: KPNIH30_02180; succinate dehydrogenase subunit C: KPNIH30_02175; succinate dehydrogenase subunit D: KPNIH30_02170.
(9) Fumarate <=> (S)-Malate. (S)-Malate <=> Fumarate + H2O (R01082, EC 4.2.1.2). Catalysed by fumarate hydratase, class I: KPNIH30_12560, KPNIH30_12725; fumarate hydratase, class II: fumC (KPNIH30_12565).
(10) (S)-Malate => Oxaloacetate. (S)-Malate + NAD+ <=> Oxaloacetate + NADH + H+ (R00342, EC 1.1.1.37). Catalysed by malate dehydrogenase: KPNIH30_24050. Alternatively: (S)-Malate + Quinone <=> Oxaloacetate + Hydroquinone (R00361, EC 1.1.5.4). Catalysed by malate dehydrogenase (quinone): KPNIH30_12770, KPNIH30_18660.

## Glyoxylate cycle (module M00012, complete in this genome)
(1) Acetyl-CoA + Oxaloacetate <=> Citrate. Reaction R00351 (gltA), as in step 1 of module M00009.
(2) Citrate => cis-Aconitate. Reaction R01325 (KPNIH30_11360, KPNIH30_04480), as in step 2 of module M00009.
(3) cis-Aconitate => Isocitrate. Reaction R01900 (KPNIH30_11360, KPNIH30_04480), as in step 2 of module M00009.
(4) Isocitrate => Glyoxylate. Isocitrate <=> Succinate + Glyoxylate (R00479, EC 4.1.3.1). Catalysed by isocitrate/methylisocitrate lyase: KPNIH30_01295.
(5) Acetyl-CoA + Glyoxylate <=> (S)-Malate. (S)-Malate + CoA <=> Acetyl-CoA + H2O + Glyoxylate (R00472, EC 2.3.3.9). Catalysed by malate synthase: KPNIH30_01290.
(6) (S)-Malate <=> Oxaloacetate. Reaction R00342 (KPNIH30_24050), as in step 10 of module M00009.

## Entner-Doudoroff pathway, glucose-6P => glyceraldehyde-3P + pyruvate (module M00008, complete in this genome)
(1) beta-D-Glucose 6-phosphate => D-Glucono-1,5-lactone 6-phosphate. Reaction R02736 (KPNIH30_17150), as in step 1 of module M00004.
(2) D-Glucono-1,5-lactone 6-phosphate => 6-Phospho-D-gluconate. Reaction R02035 (KPNIH30_02635, KPNIH30_08280), as in step 2 of module M00004.
(3) 6-Phospho-D-gluconate => 2-Dehydro-3-deoxy-6-phospho-D-gluconate. 6-Phospho-D-gluconate <=> 2-Dehydro-3-deoxy-6-phospho-D-gluconate + H2O (R02036, EC 4.2.1.12). Catalysed by phosphogluconate dehydratase: KPNIH30_17145.
(4) 2-Dehydro-3-deoxy-6-phospho-D-gluconate <=> D-Glyceraldehyde 3-phosphate + Pyruvate (R05605, EC 4.1.2.14). Catalysed by 2-dehydro-3-deoxyphosphogluconate aldolase / (4S)-4-hydroxy-2-oxoglutarate aldolase: KPNIH30_17140.

## Glycine cleavage system (module M00621, complete in this genome)
(1) Glycine + Lipoylprotein <=> [Protein]-S8-aminomethyldihydrolipoyllysine + CO2 (R03425, EC 1.4.4.2). Catalysed by glycine cleavage system P protein (glycine dehydrogenase): KPNIH30_22175.
(2) [Protein]-S8-aminomethyldihydrolipoyllysine + Tetrahydrofolate <=> Dihydrolipoylprotein + 5,10-Methylenetetrahydrofolate + Ammonia (R04125, EC 2.1.2.10). Catalysed by glycine cleavage system T protein (aminomethyltransferase): gcvT (KPNIH30_22185).
(3) Dihydrolipoylprotein => Lipoylprotein. Dihydrolipoylprotein + NAD+ <=> Lipoylprotein + NADH + H+ (R03815, EC 1.8.1.4). Catalysed by dihydrolipoyl dehydrogenase: KPNIH30_04455.
(4) From the substrate of step 2: Glycine + Tetrahydrofolate => Ammonia + 5,10-Methylenetetrahydrofolate. Glycine + Tetrahydrofolate + NAD+ <=> 5,10-Methylenetetrahydrofolate + Ammonia + CO2 + NADH + H+ (R01221, EC 1.4.1.27). Catalysed by glycine cleavage system P protein (glycine dehydrogenase): KPNIH30_22175; dihydrolipoyl dehydrogenase: KPNIH30_04455; glycine cleavage system T protein (aminomethyltransferase): gcvT; glycine cleavage system H protein: KPNIH30_22180.

## Serine biosynthesis, glycerate-3P => serine (module M00020, complete in this genome)
(1) 3-Phospho-D-glycerate => 3-Phosphonooxypyruvate. 3-Phospho-D-glycerate + NAD+ <=> 3-Phosphonooxypyruvate + NADH + H+ (R01513, EC 1.1.1.95). Catalysed by D-3-phosphoglycerate dehydrogenase / 2-oxoglutarate reductase: KPNIH30_05220, KPNIH30_07560, KPNIH30_22220.
(2) 3-Phosphonooxypyruvate => O-Phospho-L-serine. O-Phospho-L-serine + 2-Oxoglutarate <=> 3-Phosphonooxypyruvate + L-Glutamate (R04173, EC 2.6.1.52). Catalysed by phosphoserine aminotransferase: KPNIH30_09345.
(3) O-Phospho-L-serine => L-Serine. O-Phospho-L-serine + H2O <=> L-Serine + Orthophosphate (R00582, EC 3.1.3.3). Catalysed by phosphoserine phosphatase: serB (KPNIH30_03740).

## Pyruvate oxidation, pyruvate => acetyl-CoA (module M00307, complete in this genome)
(1) Pyruvate + Thiamin diphosphate => 2-(alpha-Hydroxyethyl)thiamine diphosphate. Pyruvate + Thiamin diphosphate <=> 2-(alpha-Hydroxyethyl)thiamine diphosphate + CO2 (R00014, EC 1.2.4.1). Catalysed by pyruvate dehydrogenase E1 component: aceE (KPNIH30_04445).
(2) 2-(alpha-Hydroxyethyl)thiamine diphosphate + Enzyme N6-(lipoyl)lysine <=> [Dihydrolipoyllysine-residue acetyltransferase] S-acetyldihydrolipoyllysine + Thiamin diphosphate (R03270, EC 1.2.4.1). Catalysed by pyruvate dehydrogenase E1 component: aceE.
(3) [Dihydrolipoyllysine-residue acetyltransferase] S-acetyldihydrolipoyllysine => Acetyl-CoA + Enzyme N6-(dihydrolipoyl)lysine. Acetyl-CoA + Enzyme N6-(dihydrolipoyl)lysine <=> CoA + [Dihydrolipoyllysine-residue acetyltransferase] S-acetyldihydrolipoyllysine (R02569, EC 2.3.1.12). Catalysed by pyruvate dehydrogenase E2 component (dihydrolipoyllysine-residue acetyltransferase): aceF (KPNIH30_04450).
  Alternative to steps 1-3: Pyruvate => Acetyl-CoA. Pyruvate + CoA + NAD+ <=> Acetyl-CoA + CO2 + NADH + H+ (R00209, EC 1.2.1.104). Catalysed by pyruvate dehydrogenase E1 component: aceE; dihydrolipoyl dehydrogenase: KPNIH30_04455; pyruvate dehydrogenase E2 component (dihydrolipoyllysine-residue acetyltransferase): aceF. Alternatively: 2 Reduced ferredoxin + Acetyl-CoA + CO2 + 2 H+ <=> 2 Oxidized ferredoxin + Pyruvate + CoA (R01196, EC 1.2.7.1). Catalysed by pyruvate-ferredoxin/flavodoxin oxidoreductase: KPNIH30_12245. Alternatively: Pyruvate + CoA + Oxidized flavodoxin <=> Acetyl-CoA + CO2 + Reduced flavodoxin (R10866, EC 1.2.8.1). Catalysed by pyruvate-ferredoxin/flavodoxin oxidoreductase: KPNIH30_12245.
(4) Enzyme N6-(dihydrolipoyl)lysine => Enzyme N6-(lipoyl)lysine. Reaction R07618 (KPNIH30_04455), as in step 6 of module M00009.

## Cysteine biosynthesis, serine => cysteine (module M00021, complete in this genome)
(1) L-Serine => O-Acetyl-L-serine. L-Serine + Acetyl-CoA <=> O-Acetyl-L-serine + CoA (R00586, EC 2.3.1.30). Catalysed by serine O-acetyltransferase: cysE (KPNIH30_25780).
(2) O-Acetyl-L-serine + Hydrogen sulfide => L-Cysteine. O-Acetyl-L-serine + Hydrogen sulfide <=> L-Cysteine + Acetate (R00897, EC 2.5.1.47). Catalysed by cysteine synthase: KPNIH30_05925, KPNIH30_19355.

## Phosphate acetyltransferase-acetate kinase pathway, acetyl-CoA => acetate (module M00579, complete in this genome)
(1) Acetyl-CoA <=> Acetyl phosphate. Acetyl-CoA + Orthophosphate <=> CoA + Acetyl phosphate (R00230, EC 2.3.1.8). Catalysed by phosphate acetyltransferase: KPNIH30_18965.
(2) Acetyl phosphate <=> Acetate. ATP + Acetate <=> ADP + Acetyl phosphate (R00315, EC 2.7.2.1). Catalysed by acetate kinase: KPNIH30_18960.

## Reductive pentose phosphate cycle (Calvin cycle) (module M00165, partly present)
(1) CO2 + D-Ribulose 1,5-bisphosphate => 3-Phospho-D-glycerate. Reaction R00024. No gene is listed for this step.
(2) 3-Phospho-D-glycerate <=> 3-Phospho-D-glyceroyl phosphate. Reaction R01512 (KPNIH30_22265), as in step 7 of module M00001.
(3) 3-Phospho-D-glyceroyl phosphate <=> D-Glyceraldehyde 3-phosphate. Reaction R01061 (KPNIH30_10885, KPNIH30_12490, KPNIH30_13665), as in step 6 of module M00001.
(4) D-Glyceraldehyde 3-phosphate <=> Glycerone phosphate. Reaction R01015 (KPNIH30_26055), as in step 5 of module M00001.
(5) D-Glyceraldehyde 3-phosphate + Glycerone phosphate <=> D-Fructose 1,6-bisphosphate. Reaction R01068 (KPNIH30_00255, KPNIH30_05615, KPNIH30_22260, KPNIH30_18245), as in step 4 of module M00001.
(6) D-Fructose 1,6-bisphosphate => D-Fructose 6-phosphate. D-Fructose 1,6-bisphosphate + H2O <=> D-Fructose 6-phosphate + Orthophosphate (R00762, EC 3.1.3.11). Catalysed by fructose-1,6-bisphosphatase II: KPNIH30_26035; fructose-1,6-bisphosphatase I: KPNIH30_02550.
(7) D-Fructose 6-phosphate + D-Glyceraldehyde 3-phosphate <=> D-Erythrose 4-phosphate + D-Xylulose 5-phosphate. Reaction R01067 (KPNIH30_07370, KPNIH30_07375, KPNIH30_08535, KPNIH30_08540, KPNIH30_19560, KPNIH30_22275), as in step 8 of module M00004.
(8) D-Erythrose 4-phosphate + Glycerone phosphate => Sedoheptulose 1,7-bisphosphate. Sedoheptulose 1,7-bisphosphate <=> Glycerone phosphate + D-Erythrose 4-phosphate (R01829, EC 4.1.2.13). Catalysed by fructose-bisphosphate aldolase, class II: KPNIH30_00255, KPNIH30_05615, KPNIH30_22260; fructose-bisphosphate aldolase, class I: KPNIH30_18245.
(9) From the product of step 7: D-Erythrose 4-phosphate + D-Fructose 6-phosphate <=> Sedoheptulose 7-phosphate + D-Glyceraldehyde 3-phosphate. Reaction R08575 (KPNIH30_03850, KPNIH30_19555), as in step 7 of module M00004.
(10) From the product of step 8: Sedoheptulose 1,7-bisphosphate => Sedoheptulose 7-phosphate. Reaction R01845. No gene is listed for this step.
(11) Sedoheptulose 7-phosphate + D-Glyceraldehyde 3-phosphate <=> D-Ribose 5-phosphate + D-Xylulose 5-phosphate. Reaction R01641 (KPNIH30_07370, KPNIH30_07375, KPNIH30_08535, KPNIH30_08540, KPNIH30_19560, KPNIH30_22275), as in step 6 of module M00004.
(12) D-Ribose 5-phosphate <=> D-Ribulose 5-phosphate. Reaction R01056 (KPNIH30_22230), as in step 5 of module M00004.
(13) From the product of step 11: D-Xylulose 5-phosphate <=> D-Ribulose 5-phosphate. Reaction R01529 (KPNIH30_24750), as in step 4 of module M00004.
(14) D-Ribulose 5-phosphate => D-Ribulose 1,5-bisphosphate. ATP + D-Ribulose 5-phosphate <=> ADP + D-Ribulose 1,5-bisphosphate (R01523, EC 2.7.1.19). Catalysed by phosphoribulokinase: KPNIH30_24665.

## Reductive citrate cycle (Arnon-Buchanan cycle) (module M00173, partly present)
(1) Acetyl-CoA <=> Pyruvate. Reaction R01196 (KPNIH30_12245), as in the alternative to steps 1-3 of module M00307. Alternatively: Reaction R10866 (KPNIH30_12245), as in the alternative to steps 1-3 of module M00307.
(2) Pyruvate => Phosphoenolpyruvate. ATP + Pyruvate + H2O <=> AMP + Phosphoenolpyruvate + Orthophosphate (R00199, EC 2.7.9.2). Catalysed by pyruvate, water dikinase: KPNIH30_16025.
(3) Phosphoenolpyruvate => Oxaloacetate. Orthophosphate + Oxaloacetate <=> H2O + Phosphoenolpyruvate + CO2 (R00345, EC 4.1.1.31). Catalysed by phosphoenolpyruvate carboxylase: KPNIH30_00510.
(4) Oxaloacetate <=> (S)-Malate. Reaction R00342 (KPNIH30_24050), as in step 10 of module M00009.
(5) (S)-Malate <=> Fumarate. Reaction R01082 (KPNIH30_12560, KPNIH30_12725, fumC), as in step 9 of module M00009.
(6) Fumarate <=> Succinate. Reaction R02164 (sdhA, sdhB, sdhC, sdhD, KPNIH30_02185, KPNIH30_02180, KPNIH30_02175, KPNIH30_02170), as in step 8 of module M00009.
(7) Succinate <=> Succinyl-CoA. Reaction R00405 (KPNIH30_08085, sucC), as in step 7 of module M00009.
(8) Succinyl-CoA <=> 2-Oxoglutarate. Reaction R01197. No gene is listed for this step.
(9) 2-Oxoglutarate <=> Isocitrate. Reaction R00267 (KPNIH30_10595), as in step 3 of module M00009.
(10) Isocitrate => cis-Aconitate. Reaction R01900 (KPNIH30_11360, KPNIH30_04480), as in step 2 of module M00009.
(11) cis-Aconitate => Citrate. Reaction R01325 (KPNIH30_11360, KPNIH30_04480), as in step 2 of module M00009.
(12) Citrate => (3S)-Citryl-CoA. Reaction R01322. No gene is listed for this step.
(13) (3S)-Citryl-CoA => Oxaloacetate + Acetyl-CoA. Reaction R00354. No gene is listed for this step.

## Formaldehyde assimilation, serine pathway (module M00346, partly present)
(1) Glycine => L-Serine. 5,10-Methylenetetrahydrofolate + Glycine + H2O <=> Tetrahydrofolate + L-Serine (R00945, EC 2.1.2.1). Catalysed by glycine hydroxymethyltransferase: KPNIH30_19935.
(2) L-Serine => Hydroxypyruvate. Reaction R00588. No gene is listed for this step.
(3) Hydroxypyruvate => D-Glycerate. Reaction R01388. No gene is listed for this step.
(4) D-Glycerate => 2-Phospho-D-glycerate. D-Glycerate + ATP <=> 2-Phospho-D-glycerate + ADP (R08572, EC 2.7.1.165). Catalysed by glycerate 2-kinase: KPNIH30_11255.
(5) 2-Phospho-D-glycerate <=> Phosphoenolpyruvate. Reaction R00658 (eno), as in step 9 of module M00001.
(6) Phosphoenolpyruvate => Oxaloacetate. Reaction R00345 (KPNIH30_00510), as in step 3 of module M00173.
(7) Oxaloacetate <=> (S)-Malate. Reaction R00342 (KPNIH30_24050), as in step 10 of module M00009.
(8) (S)-Malate => L-Malyl-CoA. Reaction R01256. No gene is listed for this step.
(9) L-Malyl-CoA <=> Glyoxylate. Reaction R00473. No gene is listed for this step.
(10) Glyoxylate => Glycine. Reaction R00588. No gene is listed for this step.

## Further reactions
  Acetyl-CoA => Malonyl-CoA. ATP + Acetyl-CoA + HCO3- <=> ADP + Orthophosphate + Malonyl-CoA (R00742, EC 6.4.1.2). Catalysed by acetyl-CoA carboxylase, biotin carboxylase subunit: KPNIH30_24160; acetyl-CoA carboxylase carboxyl transferase subunit alpha: KPNIH30_04890; acetyl-CoA carboxylase carboxyl transferase subunit beta: KPNIH30_19065; acetyl-CoA carboxylase biotin carboxyl carrier protein: KPNIH30_24155.
  3-Hydroxypropionyl-CoA => Propenoyl-CoA. 3-Hydroxypropionyl-CoA <=> Propenoyl-CoA + H2O (R03045, EC 4.2.1.17). Catalysed by 3-hydroxyacyl-CoA dehydrogenase / enoyl-CoA hydratase / 3-hydroxybutyryl-CoA epimerase: fadJ (KPNIH30_19150); 3-hydroxyacyl-CoA dehydrogenase / enoyl-CoA hydratase / 3-hydroxybutyryl-CoA epimerase / enoyl-CoA isomerase: fadB (KPNIH30_01010).
  Crotonoyl-CoA <=> (S)-3-Hydroxybutanoyl-CoA. (S)-3-Hydroxybutanoyl-CoA <=> Crotonoyl-CoA + H2O (R03026, EC 4.2.1.17). Catalysed by 3-hydroxyacyl-CoA dehydrogenase / enoyl-CoA hydratase / 3-hydroxybutyryl-CoA epimerase: fadJ; 3-hydroxyacyl-CoA dehydrogenase / enoyl-CoA hydratase / 3-hydroxybutyryl-CoA epimerase / enoyl-CoA isomerase: fadB.
  (S)-3-Hydroxybutanoyl-CoA <=> Acetoacetyl-CoA. (S)-3-Hydroxybutanoyl-CoA + NAD+ <=> Acetoacetyl-CoA + NADH + H+ (R01975, EC 1.1.1.35). Catalysed by 3-hydroxyacyl-CoA dehydrogenase / enoyl-CoA hydratase / 3-hydroxybutyryl-CoA epimerase: fadJ; 3-hydroxyacyl-CoA dehydrogenase / enoyl-CoA hydratase / 3-hydroxybutyryl-CoA epimerase / enoyl-CoA isomerase: fadB.
  Acetoacetyl-CoA <=> Acetyl-CoA. 2 Acetyl-CoA <=> CoA + Acetoacetyl-CoA (R00238, EC 2.3.1.9). Catalysed by acetyl-CoA C-acetyltransferase: KPNIH30_13580, KPNIH30_15450, KPNIH30_21805.
  Hydrogen peroxide => Oxygen. 2 Hydrogen peroxide <=> Oxygen + 2 H2O (R00009, EC 1.11.1.6). Catalysed by catalase: katE (KPNIH30_11145).
  (S)-Malate <=> Pyruvate. (S)-Malate + NAD+ <=> Pyruvate + CO2 + NADH + H+ (R00214, EC 1.1.1.38). Catalysed by malate dehydrogenase (oxaloacetate-decarboxylating): KPNIH30_14395.
  Acetate => Acetyl-CoA. ATP + Acetate + CoA <=> AMP + Diphosphate + Acetyl-CoA (R00235, EC 6.2.1.1). Catalysed by acetyl-CoA synthetase: KPNIH30_01740.
  CO2 => Formate. CO2 + Hydrogen <=> Formate (R12754, EC 1.17.98.5). Catalysed by formate dehydrogenase (hydrogenase) / hydrogen-dependent carbon dioxide reductase: KPNIH30_01760, KPNIH30_01765, KPNIH30_15640.
  10-Formyltetrahydrofolate => 5,10-Methenyltetrahydrofolate. 5,10-Methenyltetrahydrofolate + H2O <=> 10-Formyltetrahydrofolate + H+ (R01655, EC 3.5.4.9). Catalysed by methylenetetrahydrofolate dehydrogenase (NADP+) / methenyltetrahydrofolate cyclohydrolase: KPNIH30_06325.
  5,10-Methenyltetrahydrofolate => 5,10-Methylenetetrahydrofolate. 5,10-Methylenetetrahydrofolate + NADP+ <=> 5,10-Methenyltetrahydrofolate + NADPH (R01220, EC 1.5.1.5). Catalysed by methylenetetrahydrofolate dehydrogenase (NADP+) / methenyltetrahydrofolate cyclohydrolase: KPNIH30_06325.
  5,10-Methylenetetrahydrofolate => 5-Methyltetrahydrofolate. 5-Methyltetrahydrofolate + NAD+ <=> 5,10-Methylenetetrahydrofolate + NADH + H+ (R07168, EC 1.5.1.54). Catalysed by methylenetetrahydrofolate reductase (NADH): metF (KPNIH30_00480).
  2-Dehydro-3-deoxy-D-gluconate => 2-Dehydro-3-deoxy-6-phospho-D-gluconate. ATP + 2-Dehydro-3-deoxy-D-gluconate <=> ADP + 2-Dehydro-3-deoxy-6-phospho-D-gluconate (R01541, EC 2.7.1.45). Catalysed by 2-dehydro-3-deoxygluconokinase: KPNIH30_25370, KPNIH30_25580.
  Oxaloacetate => Phosphoenolpyruvate. ATP + Oxaloacetate <=> ADP + Phosphoenolpyruvate + CO2 (R00341, EC 4.1.1.49). Catalysed by phosphoenolpyruvate carboxykinase (ATP): KPNIH30_16695, KPNIH30_24835.
  (S)-Malate <=> Pyruvate + CO2. (S)-Malate + NADP+ <=> Pyruvate + CO2 + NADPH + H+ (R00216, EC 1.1.1.40). Catalysed by malate dehydrogenase (oxaloacetate-decarboxylating)(NADP+): KPNIH30_19550.
  D-Ribose 5-phosphate <=> 5-Phospho-alpha-D-ribose 1-diphosphate. ATP + D-Ribose 5-phosphate <=> AMP + 5-Phospho-alpha-D-ribose 1-diphosphate (R01049, EC 2.7.6.1). Catalysed by ribose-phosphate pyrophosphokinase: KPNIH30_16450.
  2-Oxoglutarate <=> L-Glutamate. L-Glutamate + NADP+ + H2O <=> 2-Oxoglutarate + Ammonia + NADPH + H+ (R00248, EC 1.4.1.3). Catalysed by glutamate dehydrogenase (NAD(P)+): KPNIH30_12430.
  (Z)-But-2-ene-1,2,3-tricarboxylate <=> (2S,3R)-3-Hydroxybutane-1,2,3-tricarboxylate. (2S,3R)-3-Hydroxybutane-1,2,3-tricarboxylate <=> (Z)-But-2-ene-1,2,3-tricarboxylate + H2O (R04425, EC 4.2.1.99). Catalysed by aconitate hydratase 2 / 2-methylisocitrate dehydratase: KPNIH30_04480; aconitate hydratase A / 2-methylisocitrate dehydratase: KPNIH30_11360.
  (S)-3-Hydroxybutanoyl-CoA <=> Acetoacetyl-CoA. (S)-3-Hydroxybutanoyl-CoA + NADP+ <=> Acetoacetyl-CoA + NADPH + H+ (R01976, EC 1.1.1.157). Catalysed by 3-hydroxybutyryl-CoA dehydrogenase: KPNIH30_12350, KPNIH30_15455.
  2-Oxoglutarate => Succinyl-CoA. 2-Oxoglutarate + CoA + NAD+ <=> Succinyl-CoA + CO2 + NADH + H+ (R08549, EC 1.2.1.105). Catalysed by 2-oxoglutarate dehydrogenase E1 component: KPNIH30_08070; dihydrolipoyl dehydrogenase: KPNIH30_04455; 2-oxoglutarate dehydrogenase E2 component (dihydrolipoamide succinyltransferase): KPNIH30_08075.
  alpha-D-Glucose 6-phosphate <=> beta-D-Fructose 6-phosphate (R02740, EC 5.3.1.9). Catalysed by glucose-6-phosphate isomerase: pgi.
  L-Serine => Ammonia + Pyruvate. L-Serine <=> Pyruvate + Ammonia (R00220, EC 4.3.1.17, 4.3.1.19). Catalysed by L-serine dehydratase: KPNIH30_16945, KPNIH30_21195; threonine dehydratase: KPNIH30_00645, KPNIH30_16750.
  Formate => CO2. Formate + NAD+ <=> H+ + CO2 + NADH (R00519, EC 1.17.1.9). Catalysed by formate dehydrogenase major subunit: KPNIH30_00220, KPNIH30_00225; formate dehydrogenase iron-sulfur subunit: KPNIH30_00215; formate dehydrogenase subunit gamma: KPNIH30_00210.
  D-Gluconic acid => 6-Phospho-D-gluconate. ATP + D-Gluconic acid <=> ADP + 6-Phospho-D-gluconate (R01737, EC 2.7.1.12). Catalysed by gluconokinase: gntK (KPNIH30_24985).
  Formaldehyde => Formate. S-Formylglutathione + H2O <=> Formate + Glutathione (R00527, EC 3.1.2.12). Catalysed by S-formylglutathione hydrolase: KPNIH30_18465.
  Formaldehyde => Formate. S-(Hydroxymethyl)glutathione + NAD+ <=> S-Formylglutathione + NADH + H+ (R06983, EC 1.1.1.284). Catalysed by S-(hydroxymethyl)glutathione dehydrogenase / alcohol dehydrogenase: KPNIH30_14940.

## Modules complete in this genome
  Serine biosynthesis, glycerate-3P => serine (M00020)
  Cysteine biosynthesis, serine => cysteine (M00021)
  Citrate cycle, first carbon oxidation, oxaloacetate => 2-oxoglutarate (M00010)
  Citrate cycle, second carbon oxidation, 2-oxoglutarate => oxaloacetate (M00011)
  Glyoxylate cycle (M00012)
  Glycolysis, core module involving three-carbon compounds (M00002)
  Pentose phosphate pathway (Pentose phosphate cycle) (M00004)
  PRPP biosynthesis, ribose-5P => PRPP (M00005)
  Pentose phosphate pathway, oxidative phase, glucose-6P => ribulose-5P (M00006)
  Glycolysis (Embden-Meyerhof pathway), glucose => pyruvate (M00001)
  Pentose phosphate pathway, non-oxidative phase, fructose-6P => ribose-5P (M00007)
  Entner-Doudoroff pathway, glucose-6P => glyceraldehyde-3P + pyruvate (M00008)
  Citrate cycle (TCA cycle, Krebs cycle) (M00009)
  Glycine cleavage system (M00621)
  Phosphate acetyltransferase-acetate kinase pathway, acetyl-CoA => acetate (M00579)
  CAM (Crassulacean acid metabolism), dark (M00168)
  Pyruvate oxidation, pyruvate => acetyl-CoA (M00307)
